Organism: Bacteroides cellulosilyticus DSM 14838
Category: Metabolite Pathway / Metabolic
Propagated by homology from SMP0002094

## Description
Thioredoxins are a class of proteins that are used in redox reactions, and are found in all living organisms. In humans, they respond to reactive oxygen species, while in plants they are important for growth, photosynthesis, flowering and seed formation. In E. coli, thioredoxins catalyze a number of redox reactions, and are important in stress response, as well as other functions. In this pathway, oxidized thioredoxin is reduced by thioredoxin reductase, in order to form reduced thioredoxin. This reaction also uses NADPH as a cofactor. Reduced thioredoxin then, as part of a redox reaction, acts as the oxidizing agent and converts an oxidized electron acceptor into a reduced electron acceptor. This then produces oxidized thioredoxin, which can be further reduced and reused in other redox reactions.

Pathway: Thioredoxin Pathway (SMP0355924)